Lipid Metabolism:alpha-Linolenic acid metabolism in an organism or community that the file does not name
Subsystem of iCY1106_github_orig (zoey-rw/soil_microbe_GEMs), a genome-scale metabolic model of an organism or community that the file does not name. It holds 19 reactions and 17 genes.

1. enoyl-CoA hydratase, EC 4.2.1.17
   2 H+ + H2O + trans-2-Enoyl-OPC4-CoA -> 3-Oxo-OPC4-CoA  (cytoplasm)
   Genes: MA-139-12

2. acetyl-CoA acyltransferase, EC 2.3.1.16
   CoA + 3-Oxo-OPC4-CoA -> acyl-coa + OPC4-CoA  (cytoplasm)
   Genes: (MA-072-257) or (MA-189-293)

3. enoyl-CoA hydratase, EC 4.2.1.17
   2 H+ + H2O + trans-2-Enoyl-OPC6-CoA -> 3-Oxo-OPC6-CoA  (cytoplasm)
   Genes: MA-139-12

4. acetyl-CoA acyltransferase, EC 2.3.1.16
   CoA + 3-Oxo-OPC6-CoA -> acyl-coa + OPC4-CoA  (cytoplasm)
   Genes: (MA-072-257) or (MA-189-293)

5. cytosolic phospholipase A2, EC 3.1.1.4
   H2O + phosphatidylcholine -> 4 H+ + 1-acylglycerophosphocholine + alpha-Linolenate  (cytoplasm)
   Genes: (MA-073-506) or (MA-101-497) or (MA-067-163) or (MA-101-668)

6. acyl-CoA oxidase, EC 1.3.3.6
   FAD + OPC8-CoA -> FADH2 + trans-2-Enoyl-OPC8-CoA  (mitochondrion)
   Genes: (MA-067-75) or (MA-101-86) or (MA-101-142) or (MA-112-17) or (MA-112-171) or (MA-120-1) or (MA-153-685) or (MA-173-111)

7. enoyl-CoA hydratase, EC 4.2.1.17
   2 H+ + H2O + trans-2-Enoyl-OPC8-CoA -> 3-Oxo-OPC8-CoA  (mitochondrion)
   Genes: (MA-139-12) or (MA-326-201)

8. acetyl-CoA acyltransferase, EC 2.3.1.16
   CoA + 3-Oxo-OPC8-CoA -> OPC6-CoA + acyl-coa  (mitochondrion)
   Genes: (MA-153-571) or (MA-189-293)

9. acyl-CoA oxidase, EC 1.3.3.6
   FAD + OPC6-CoA <-> FADH2 + trans-2-Enoyl-OPC6-CoA  (mitochondrion)
   Genes: (MA-067-75) or (MA-101-86) or (MA-101-142) or (MA-112-17) or (MA-112-171) or (MA-120-1) or (MA-153-685) or (MA-173-111)

10. enoyl-CoA hydratase, EC 4.2.1.17
   2 H+ + H2O + trans-2-Enoyl-OPC6-CoA -> 3-Oxo-OPC6-CoA  (mitochondrion)
   Genes: (MA-139-12) or (MA-326-201)

11. acetyl-CoA acyltransferase, EC 2.3.1.16
   CoA + 3-Oxo-OPC6-CoA -> acyl-coa + OPC4-CoA  (mitochondrion)
   Genes: (MA-153-571) or (MA-189-293)

12. acyl-CoA oxidase, EC 1.3.3.6
   FAD + OPC4-CoA <-> FADH2 + trans-2-Enoyl-OPC4-CoA  (mitochondrion)
   Genes: (MA-067-75) or (MA-101-86) or (MA-101-142) or (MA-112-17) or (MA-112-171) or (MA-120-1) or (MA-153-685) or (MA-173-111)

13. enoyl-CoA hydratase, EC 4.2.1.17
   2 H+ + H2O + trans-2-Enoyl-OPC4-CoA -> 3-Oxo-OPC4-CoA  (mitochondrion)
   Genes: (MA-139-12) or (MA-326-201)

14. acetyl-CoA acyltransferase, EC 2.3.1.16
   CoA + 2 H+ + 3-Oxo-OPC4-CoA -> acyl-coa + OPC4-CoA  (mitochondrion)
   Genes: (MA-153-571) or (MA-189-293)

15. acyl-CoA oxidase, EC 1.3.3.6
   FAD + OPC8-CoA -> FADH2 + trans-2-Enoyl-OPC8-CoA  (cytoplasm)
   Genes: MA-112-17

16. enoyl-CoA hydratase, EC 4.2.1.17
   2 H+ + H2O + trans-2-Enoyl-OPC8-CoA -> (3S)-3-hydroxyacyl-CoA  (cytoplasm)
   Genes: MA-139-12

17. acetyl-CoA acyltransferase, EC 2.3.1.16
   CoA + 3-Oxo-OPC8-CoA -> acyl-coa + OPC6-CoA  (cytoplasm)
   Genes: (MA-072-257) or (MA-189-293)

18. acyl-CoA oxidase, EC 1.3.3.6
   FAD + OPC6-CoA <-> FADH2 + trans-2-Enoyl-OPC6-CoA  (peroxisome)
   Genes: MA-112-17

19. acyl-CoA oxidase, EC 1.3.3.6
   FAD + OPC4-CoA <-> FADH2 + trans-2-Enoyl-OPC4-CoA  (peroxisome)
   Genes: MA-112-17